Reactions with no subsystem in an organism or community that the file does not name (part 58 of 106)
Subsystem of modelKMX_PH20 (edkerk/pcSecYeastSpecies), a genome-scale metabolic model of an organism or community that the file does not name. It holds 17129 reactions and 738 genes.

12977. r_KLMA_30504_subunit_degradation
   392 ATP + 392 H2O + KLMA 30504 subunit => 392 H+ + 392 ADP + 392 phosphate + 18 L-glycine + 20 L-serine + 14 L-glutamate + 9 L-glutamine + 26 L-aspartate + 14 L-alanine + 12 L-asparagine + 10 L-arginine + 16 L-threonine + 6 L-cysteine + 3 L-tryptophan + 6 L-methionine + 38 L-leucine + 27 L-valine + 15 L-isoleucine + 23 L-lysine + 12 L-proline + 5 L-histidine + 17 L-phenylalanine + 12 L-tyrosine  (cytoplasm)

12978. KLMA_30505 signal peptide recognition
   KLMA 30505 peptide => KLMA 30505 translocate 1  (cytoplasm)

12979. KLMA_30505 signal peptide recognition
   KLMA 30505 translocate 1 => KLMA 30505 translocate 2  (cytoplasm)

12980. Biding of KLMA_30505-SRPC-SRC to the translocator SEC61C SRCPC and SRC dissociation
   2 H2O + 2 GTP + KLMA 30505 translocate 2 => H+ + 2 phosphate + 2 GDP + KLMA 30505 translocate 3  (cytoplasm)

12981. Biding of KLMA_30505-SRPC-SRC to the translocator SEC61C alternative SRCPC and SRC dissociation
   2 H2O + 2 GTP + KLMA 30505 translocate 2 => H+ + 2 phosphate + 2 GDP + KLMA 30505 translocate 3  (cytoplasm)

12982. KLMA_30509_Post_translation_PSTA_sec_RAC_complex
   KLMA 30509 peptide => KLMA 30509 translocate 1  (cytoplasm)

12983. KLMA_30509_Post_translation_PSTA_sec_Ssa1_Ydj1_Snl1_complex
   ATP + H2O + KLMA 30509 translocate 1 => H+ + ADP + phosphate + KLMA 30509 translocate 2  (cytoplasm)

12984. KLMA_30509_Post_translation_PSTA_sec_SEC61SEC63C_complex
   KLMA 30509 translocate 2 => KLMA 30509 translocate 3  (cytoplasm)

12985. KLMA_30523 folding into c
   KLMA 30523 peptide => KLMA 30523 folding  (cytoplasm)

12986. KLMA_30523 Misfolding
   KLMA 30523 folding => KLMA 30523 misfolding  (cytoplasm)

12987. KLMA_30523 Misfolding
   KLMA 30523 misfolding => KLMA 30523 subunit  (cytoplasm)

12988. r_KLMA_30523_subunit_degradation
   243 ATP + 243 H2O + KLMA 30523 subunit => 243 H+ + 243 ADP + 243 phosphate + 13 L-glycine + 9 L-serine + 11 L-glutamate + 7 L-glutamine + 13 L-aspartate + 8 L-alanine + 9 L-asparagine + 7 L-arginine + 14 L-threonine + 2 L-cysteine + 2 L-tryptophan + 4 L-methionine + 15 L-leucine + 11 L-valine + 16 L-isoleucine + 11 L-lysine + 17 L-proline + 3 L-histidine + 7 L-phenylalanine + 9 L-tyrosine  (cytoplasm)

12989. KLMA_30526 folding into c
   KLMA 30526 peptide => KLMA 30526 folding  (cytoplasm)

12990. KLMA_30526 Misfolding
   KLMA 30526 folding => KLMA 30526 misfolding  (cytoplasm)

12991. KLMA_30526 Misfolding
   KLMA 30526 misfolding => KLMA 30526 subunit  (cytoplasm)

12992. r_KLMA_30526_subunit_degradation
   425 ATP + 425 H2O + KLMA 30526 subunit => 425 H+ + 425 ADP + 425 phosphate + 24 L-glycine + 24 L-serine + 28 L-glutamate + 7 L-glutamine + 23 L-aspartate + 17 L-alanine + 7 L-asparagine + 20 L-arginine + 19 L-threonine + 9 L-cysteine + 2 L-tryptophan + 6 L-methionine + 38 L-leucine + 20 L-valine + 30 L-isoleucine + 24 L-lysine + 14 L-proline + 4 L-histidine + 8 L-phenylalanine + 4 L-tyrosine  (cytoplasm)

12993. KLMA_30539 signal peptide recognition
   KLMA 30539 peptide => KLMA 30539 translocate 1  (cytoplasm)

12994. KLMA_30539 signal peptide recognition
   KLMA 30539 translocate 1 => KLMA 30539 translocate 2  (cytoplasm)

12995. Biding of KLMA_30539-SRPC-SRC to the translocator SEC61C SRCPC and SRC dissociation
   2 H2O + 2 GTP + KLMA 30539 translocate 2 => H+ + 2 phosphate + 2 GDP + KLMA 30539 translocate 3  (cytoplasm)

12996. Biding of KLMA_30539-SRPC-SRC to the translocator SEC61C alternative SRCPC and SRC dissociation
   2 H2O + 2 GTP + KLMA 30539 translocate 2 => H+ + 2 phosphate + 2 GDP + KLMA 30539 translocate 3  (cytoplasm)

12997. KLMA_30545 signal peptide recognition
   KLMA 30545 peptide => KLMA 30545 translocate 1  (cytoplasm)

12998. KLMA_30545 signal peptide recognition
   KLMA 30545 translocate 1 => KLMA 30545 translocate 2  (cytoplasm)

12999. Biding of KLMA_30545-SRPC-SRC to the translocator SEC61C SRCPC and SRC dissociation
   2 H2O + 2 GTP + KLMA 30545 translocate 2 => H+ + 2 phosphate + 2 GDP + KLMA 30545 translocate 3  (cytoplasm)

13000. Biding of KLMA_30545-SRPC-SRC to the translocator SEC61C alternative SRCPC and SRC dissociation
   2 H2O + 2 GTP + KLMA 30545 translocate 2 => H+ + 2 phosphate + 2 GDP + KLMA 30545 translocate 3  (cytoplasm)

13001. KLMA_30556 folding into c
   KLMA 30556 peptide => KLMA 30556 folding  (cytoplasm)

13002. KLMA_30556 Misfolding
   KLMA 30556 folding => KLMA 30556 misfolding  (cytoplasm)

13003. KLMA_30556 Misfolding
   KLMA 30556 misfolding => KLMA 30556 subunit  (cytoplasm)

13004. r_KLMA_30556_subunit_degradation
   737 ATP + 737 H2O + KLMA 30556 subunit => 737 H+ + 737 ADP + 737 phosphate + 35 L-glycine + 33 L-serine + 38 L-glutamate + 21 L-glutamine + 33 L-aspartate + 27 L-alanine + 37 L-asparagine + 21 L-arginine + 25 L-threonine + 8 L-cysteine + 10 L-tryptophan + 14 L-methionine + 56 L-leucine + 34 L-valine + 38 L-isoleucine + 44 L-lysine + 27 L-proline + 18 L-histidine + 29 L-phenylalanine + 20 L-tyrosine  (cytoplasm)

13005. KLMA_30557 folding into c
   KLMA 30557 peptide => KLMA 30557 folding  (cytoplasm)

13006. KLMA_30557 Misfolding
   KLMA 30557 folding => KLMA 30557 misfolding  (cytoplasm)

13007. KLMA_30557 Misfolding
   KLMA 30557 misfolding => KLMA 30557 subunit  (cytoplasm)

13008. r_KLMA_30557_subunit_degradation
   471 ATP + 471 H2O + KLMA 30557 subunit => 471 H+ + 471 ADP + 471 phosphate + 12 L-glycine + 26 L-serine + 28 L-glutamate + 14 L-glutamine + 27 L-aspartate + 10 L-alanine + 18 L-asparagine + 10 L-arginine + 22 L-threonine + 13 L-cysteine + 6 L-tryptophan + 10 L-methionine + 29 L-leucine + 23 L-valine + 25 L-isoleucine + 29 L-lysine + 12 L-proline + 9 L-histidine + 24 L-phenylalanine + 17 L-tyrosine  (cytoplasm)

13009. KLMA_30562 folding into c
   KLMA 30562 peptide => KLMA 30562 folding  (cytoplasm)

13010. KLMA_30562 Misfolding
   KLMA 30562 folding => KLMA 30562 misfolding  (cytoplasm)

13011. KLMA_30562 Misfolding
   KLMA 30562 misfolding => KLMA 30562 subunit  (cytoplasm)

13012. r_KLMA_30562_subunit_degradation
   384 ATP + 384 H2O + KLMA 30562 subunit => 384 H+ + 384 ADP + 384 phosphate + 17 L-glycine + 18 L-serine + 29 L-glutamate + 10 L-glutamine + 16 L-aspartate + 7 L-alanine + 11 L-asparagine + 5 L-arginine + 18 L-threonine + L-cysteine + 8 L-tryptophan + 5 L-methionine + 34 L-leucine + 26 L-valine + 13 L-isoleucine + 27 L-lysine + 19 L-proline + 12 L-histidine + 12 L-phenylalanine + 9 L-tyrosine  (cytoplasm)

13013. KLMA_30577 folding into c
   KLMA 30577 peptide => KLMA 30577 folding  (cytoplasm)

13014. KLMA_30577 Misfolding
   KLMA 30577 folding => KLMA 30577 misfolding  (cytoplasm)

13015. KLMA_30577 Misfolding
   KLMA 30577 misfolding => KLMA 30577 subunit  (cytoplasm)

13016. r_KLMA_30577_subunit_degradation
   439 ATP + 439 H2O + KLMA 30577 subunit => 439 H+ + 439 ADP + 439 phosphate + 14 L-glycine + 16 L-serine + 25 L-glutamate + 13 L-glutamine + 22 L-aspartate + 21 L-alanine + 21 L-asparagine + 19 L-arginine + 17 L-threonine + 6 L-cysteine + 5 L-tryptophan + 5 L-methionine + 30 L-leucine + 24 L-valine + 20 L-isoleucine + 21 L-lysine + 21 L-proline + 11 L-histidine + 14 L-phenylalanine + 14 L-tyrosine  (cytoplasm)

13017. KLMA_30583_Post_translation_PSTA_sec_RAC_complex
   KLMA 30583 peptide => KLMA 30583 translocate 1  (cytoplasm)

13018. KLMA_30583_Post_translation_PSTA_sec_Ssa1_Ydj1_Snl1_complex
   ATP + H2O + KLMA 30583 translocate 1 => H+ + ADP + phosphate + KLMA 30583 translocate 2  (cytoplasm)

13019. KLMA_30583_Post_translation_PSTA_sec_SEC61SEC63C_complex
   KLMA 30583 translocate 2 => KLMA 30583 translocate 3  (cytoplasm)

13020. KLMA_30588 folding into c
   KLMA 30588 peptide => KLMA 30588 folding  (cytoplasm)

13021. KLMA_30588 Misfolding
   KLMA 30588 folding => KLMA 30588 misfolding  (cytoplasm)

13022. KLMA_30588 Misfolding
   KLMA 30588 misfolding => KLMA 30588 subunit  (cytoplasm)

13023. r_KLMA_30588_subunit_degradation
   696 ATP + 696 H2O + KLMA 30588 subunit => 696 H+ + 696 ADP + 696 phosphate + 22 L-glycine + 45 L-serine + 26 L-glutamate + 13 L-glutamine + 35 L-aspartate + 24 L-alanine + 31 L-asparagine + 15 L-arginine + 29 L-threonine + 17 L-cysteine + 9 L-tryptophan + 13 L-methionine + 72 L-leucine + 31 L-valine + 30 L-isoleucine + 33 L-lysine + 29 L-proline + 17 L-histidine + 24 L-phenylalanine + 22 L-tyrosine  (cytoplasm)

13024. KLMA_30595_Post_translation_PSTA_sec_RAC_complex
   KLMA 30595 peptide => KLMA 30595 translocate 1  (cytoplasm)

13025. KLMA_30595_Post_translation_PSTA_sec_Ssa1_Ydj1_Snl1_complex
   ATP + H2O + KLMA 30595 translocate 1 => H+ + ADP + phosphate + KLMA 30595 translocate 2  (cytoplasm)

13026. KLMA_30595_Post_translation_PSTA_sec_SEC61SEC63C_complex
   KLMA 30595 translocate 2 => KLMA 30595 translocate 3  (cytoplasm)

13027. KLMA_30601_Post_translation_PSTA_sec_RAC_complex
   KLMA 30601 peptide => KLMA 30601 translocate 1  (cytoplasm)

13028. KLMA_30601_Post_translation_PSTA_sec_Ssa1_Ydj1_Snl1_complex
   ATP + H2O + KLMA 30601 translocate 1 => H+ + ADP + phosphate + KLMA 30601 translocate 2  (cytoplasm)

13029. KLMA_30601_Post_translation_PSTA_sec_SEC61SEC63C_complex
   KLMA 30601 translocate 2 => KLMA 30601 translocate 3  (cytoplasm)

13030. KLMA_30602 folding into c
   KLMA 30602 peptide => KLMA 30602 folding  (cytoplasm)

13031. KLMA_30602 Misfolding
   KLMA 30602 folding => KLMA 30602 misfolding  (cytoplasm)

13032. KLMA_30602 Misfolding
   KLMA 30602 misfolding => KLMA 30602 subunit  (cytoplasm)

13033. r_KLMA_30602_subunit_degradation
   919 ATP + 919 H2O + KLMA 30602 subunit => 919 H+ + 919 ADP + 919 phosphate + 48 L-glycine + 48 L-serine + 44 L-glutamate + 21 L-glutamine + 43 L-aspartate + 56 L-alanine + 22 L-asparagine + 27 L-arginine + 50 L-threonine + 7 L-cysteine + 11 L-tryptophan + 10 L-methionine + 62 L-leucine + 55 L-valine + 37 L-isoleucine + 48 L-lysine + 41 L-proline + 16 L-histidine + 29 L-phenylalanine + 33 L-tyrosine  (cytoplasm)

13034. KLMA_30607_Post_translation_PSTA_sec_RAC_complex
   KLMA 30607 peptide => KLMA 30607 translocate 1  (cytoplasm)

13035. KLMA_30607_Post_translation_PSTA_sec_Ssa1_Ydj1_Snl1_complex
   ATP + H2O + KLMA 30607 translocate 1 => H+ + ADP + phosphate + KLMA 30607 translocate 2  (cytoplasm)

13036. KLMA_30607_Post_translation_PSTA_sec_SEC61SEC63C_complex
   KLMA 30607 translocate 2 => KLMA 30607 translocate 3  (cytoplasm)

13037. KLMA_30617 signal peptide recognition
   KLMA 30617 peptide => KLMA 30617 translocate 1  (cytoplasm)

13038. KLMA_30617 signal peptide recognition
   KLMA 30617 translocate 1 => KLMA 30617 translocate 2  (cytoplasm)

13039. Biding of KLMA_30617-SRPC-SRC to the translocator SEC61C SRCPC and SRC dissociation
   2 H2O + 2 GTP + KLMA 30617 translocate 2 => H+ + 2 phosphate + 2 GDP + KLMA 30617 translocate 3  (cytoplasm)

13040. Biding of KLMA_30617-SRPC-SRC to the translocator SEC61C alternative SRCPC and SRC dissociation
   2 H2O + 2 GTP + KLMA 30617 translocate 2 => H+ + 2 phosphate + 2 GDP + KLMA 30617 translocate 3  (cytoplasm)

13041. KLMA_30634 folding into c
   KLMA 30634 peptide => KLMA 30634 folding  (cytoplasm)

13042. KLMA_30634 Misfolding
   KLMA 30634 folding => KLMA 30634 misfolding  (cytoplasm)

13043. KLMA_30634 Misfolding
   KLMA 30634 misfolding => KLMA 30634 subunit  (cytoplasm)

13044. r_KLMA_30634_subunit_degradation
   434 ATP + 434 H2O + KLMA 30634 subunit => 434 H+ + 434 ADP + 434 phosphate + 19 L-glycine + 23 L-serine + 28 L-glutamate + 11 L-glutamine + 21 L-aspartate + 40 L-alanine + 10 L-asparagine + 8 L-arginine + 20 L-threonine + 2 L-tryptophan + 5 L-methionine + 28 L-leucine + 26 L-valine + 24 L-isoleucine + 32 L-lysine + 10 L-proline + 4 L-histidine + 14 L-phenylalanine + 10 L-tyrosine  (cytoplasm)

13045. KLMA_30641 folding into c
   KLMA 30641 peptide => KLMA 30641 folding  (cytoplasm)

13046. KLMA_30641 Misfolding
   KLMA 30641 folding => KLMA 30641 misfolding  (cytoplasm)

13047. KLMA_30641 Misfolding
   KLMA 30641 misfolding => KLMA 30641 subunit  (cytoplasm)

13048. r_KLMA_30641_subunit_degradation
   377 ATP + 377 H2O + KLMA 30641 subunit => 377 H+ + 377 ADP + 377 phosphate + 17 L-glycine + 20 L-serine + 23 L-glutamate + 5 L-glutamine + 12 L-aspartate + 28 L-alanine + 14 L-asparagine + 12 L-arginine + 15 L-threonine + 3 L-cysteine + 2 L-tryptophan + 6 L-methionine + 24 L-leucine + 19 L-valine + 24 L-isoleucine + 20 L-lysine + 17 L-proline + 6 L-histidine + 14 L-phenylalanine + 10 L-tyrosine  (cytoplasm)

13049. KLMA_30643 folding into c
   KLMA 30643 peptide => KLMA 30643 folding  (cytoplasm)

13050. KLMA_30643 Misfolding
   KLMA 30643 folding => KLMA 30643 misfolding  (cytoplasm)

13051. KLMA_30643 Misfolding
   KLMA 30643 misfolding => KLMA 30643 subunit  (cytoplasm)

13052. r_KLMA_30643_subunit_degradation
   548 ATP + 548 H2O + KLMA 30643 subunit => 548 H+ + 548 ADP + 548 phosphate + 29 L-glycine + 29 L-serine + 36 L-glutamate + 21 L-glutamine + 27 L-aspartate + 23 L-alanine + 14 L-asparagine + 22 L-arginine + 17 L-threonine + 7 L-cysteine + 5 L-tryptophan + 8 L-methionine + 40 L-leucine + 24 L-valine + 35 L-isoleucine + 29 L-lysine + 17 L-proline + 4 L-histidine + 21 L-phenylalanine + 15 L-tyrosine  (cytoplasm)

13053. KLMA_30650 folding into c
   KLMA 30650 peptide => KLMA 30650 folding  (cytoplasm)

13054. KLMA_30650 Misfolding
   KLMA 30650 folding => KLMA 30650 misfolding  (cytoplasm)

13055. KLMA_30650 Misfolding
   KLMA 30650 misfolding => KLMA 30650 subunit  (cytoplasm)

13056. r_KLMA_30650_subunit_degradation
   279 ATP + 279 H2O + KLMA 30650 subunit => 279 H+ + 279 ADP + 279 phosphate + 13 L-glycine + 13 L-serine + 17 L-glutamate + 7 L-glutamine + 12 L-aspartate + 21 L-alanine + 7 L-asparagine + 8 L-arginine + 10 L-threonine + 4 L-cysteine + 2 L-tryptophan + 4 L-methionine + 25 L-leucine + 13 L-valine + 18 L-isoleucine + 18 L-lysine + 11 L-proline + 5 L-histidine + 3 L-phenylalanine + 5 L-tyrosine  (cytoplasm)

13057. KLMA_30671 folding into c
   KLMA 30671 peptide => KLMA 30671 folding  (cytoplasm)

13058. KLMA_30671 Misfolding
   KLMA 30671 folding => KLMA 30671 misfolding  (cytoplasm)

13059. KLMA_30671 Misfolding
   KLMA 30671 misfolding => KLMA 30671 subunit  (cytoplasm)

13060. r_KLMA_30671_subunit_degradation
   487 ATP + 487 H2O + KLMA 30671 subunit => 487 H+ + 487 ADP + 487 phosphate + 29 L-glycine + 26 L-serine + 33 L-glutamate + 8 L-glutamine + 23 L-aspartate + 36 L-alanine + 14 L-asparagine + 17 L-arginine + 19 L-threonine + 3 L-cysteine + 5 L-tryptophan + 11 L-methionine + 26 L-leucine + 24 L-valine + 13 L-isoleucine + 27 L-lysine + 12 L-proline + 11 L-histidine + 19 L-phenylalanine + 20 L-tyrosine  (cytoplasm)

13061. KLMA_30687 folding into c
   KLMA 30687 peptide => KLMA 30687 folding  (cytoplasm)

13062. KLMA_30687 Misfolding
   KLMA 30687 folding => KLMA 30687 misfolding  (cytoplasm)

13063. KLMA_30687 Misfolding
   KLMA 30687 misfolding => KLMA 30687 subunit  (cytoplasm)

13064. r_KLMA_30687_subunit_degradation
   583 ATP + 583 H2O + KLMA 30687 subunit => 583 H+ + 583 ADP + 583 phosphate + 33 L-glycine + 20 L-serine + 31 L-glutamate + 13 L-glutamine + 27 L-aspartate + 51 L-alanine + 16 L-asparagine + 13 L-arginine + 24 L-threonine + 11 L-cysteine + 4 L-tryptophan + 11 L-methionine + 42 L-leucine + 33 L-valine + 30 L-isoleucine + 32 L-lysine + 12 L-proline + 15 L-histidine + 18 L-phenylalanine + 14 L-tyrosine  (cytoplasm)

13065. KLMA_30697 folding into c
   KLMA 30697 peptide => KLMA 30697 folding  (cytoplasm)

13066. KLMA_30697 Misfolding
   KLMA 30697 folding => KLMA 30697 misfolding  (cytoplasm)

13067. KLMA_30697 Misfolding
   KLMA 30697 misfolding => KLMA 30697 subunit  (cytoplasm)

13068. r_KLMA_30697_subunit_degradation
   1030 ATP + 1030 H2O + KLMA 30697 subunit => 1030 H+ + 1030 ADP + 1030 phosphate + 79 L-glycine + 43 L-serine + 52 L-glutamate + 24 L-glutamine + 45 L-aspartate + 67 L-alanine + 38 L-asparagine + 16 L-arginine + 46 L-threonine + 6 L-cysteine + 5 L-tryptophan + 14 L-methionine + 72 L-leucine + 72 L-valine + 53 L-isoleucine + 60 L-lysine + 40 L-proline + 12 L-histidine + 29 L-phenylalanine + 21 L-tyrosine  (cytoplasm)

13069. KLMA_30705 folding into c
   KLMA 30705 peptide => KLMA 30705 folding  (cytoplasm)

13070. KLMA_30705 Misfolding
   KLMA 30705 folding => KLMA 30705 misfolding  (cytoplasm)

13071. KLMA_30705 Misfolding
   KLMA 30705 misfolding => KLMA 30705 subunit  (cytoplasm)

13072. r_KLMA_30705_subunit_degradation
   497 ATP + 497 H2O + KLMA 30705 subunit => 497 H+ + 497 ADP + 497 phosphate + 18 L-glycine + 30 L-serine + 22 L-glutamate + 11 L-glutamine + 26 L-aspartate + 22 L-alanine + 20 L-asparagine + 21 L-arginine + 17 L-threonine + 14 L-cysteine + 5 L-tryptophan + 6 L-methionine + 35 L-leucine + 24 L-valine + 29 L-isoleucine + 33 L-lysine + 13 L-proline + 7 L-histidine + 18 L-phenylalanine + 13 L-tyrosine  (cytoplasm)

13073. KLMA_30709 folding into c
   KLMA 30709 peptide => KLMA 30709 folding  (cytoplasm)

13074. KLMA_30709 Misfolding
   KLMA 30709 folding => KLMA 30709 misfolding  (cytoplasm)

13075. KLMA_30709 Misfolding
   KLMA 30709 misfolding => KLMA 30709 subunit  (cytoplasm)

13076. r_KLMA_30709_subunit_degradation
   917 ATP + 917 H2O + KLMA 30709 subunit => 917 H+ + 917 ADP + 917 phosphate + 36 L-glycine + 34 L-serine + 57 L-glutamate + 18 L-glutamine + 49 L-aspartate + 48 L-alanine + 37 L-asparagine + 35 L-arginine + 34 L-threonine + 6 L-cysteine + 12 L-tryptophan + 13 L-methionine + 64 L-leucine + 49 L-valine + 47 L-isoleucine + 67 L-lysine + 30 L-proline + 16 L-histidine + 29 L-phenylalanine + 26 L-tyrosine  (cytoplasm)

13077. KLMA_30719 folding into c
   KLMA 30719 peptide => KLMA 30719 folding  (cytoplasm)

13078. KLMA_30719 Misfolding
   KLMA 30719 folding => KLMA 30719 misfolding  (cytoplasm)

13079. KLMA_30719 Misfolding
   KLMA 30719 misfolding => KLMA 30719 subunit  (cytoplasm)

13080. r_KLMA_30719_subunit_degradation
   705 ATP + 705 H2O + KLMA 30719 subunit => 705 H+ + 705 ADP + 705 phosphate + 37 L-glycine + 38 L-serine + 43 L-glutamate + 11 L-glutamine + 24 L-aspartate + 45 L-alanine + 27 L-asparagine + 24 L-arginine + 39 L-threonine + 10 L-cysteine + 9 L-tryptophan + 15 L-methionine + 42 L-leucine + 30 L-valine + 34 L-isoleucine + 30 L-lysine + 30 L-proline + 15 L-histidine + 19 L-phenylalanine + 22 L-tyrosine  (cytoplasm)

13081. KLMA_30726 folding into c
   KLMA 30726 peptide => KLMA 30726 folding  (cytoplasm)

13082. KLMA_30726 Misfolding
   KLMA 30726 folding => KLMA 30726 misfolding  (cytoplasm)

13083. KLMA_30726 Misfolding
   KLMA 30726 misfolding => KLMA 30726 subunit  (cytoplasm)

13084. r_KLMA_30726_subunit_degradation
   275 ATP + 275 H2O + KLMA 30726 subunit => 275 H+ + 275 ADP + 275 phosphate + 11 L-glycine + 17 L-serine + 14 L-glutamate + 8 L-glutamine + 9 L-aspartate + 15 L-alanine + 15 L-asparagine + 8 L-arginine + 11 L-threonine + 6 L-cysteine + 2 L-tryptophan + 2 L-methionine + 19 L-leucine + 19 L-valine + 20 L-isoleucine + 10 L-lysine + 6 L-proline + 3 L-histidine + 13 L-phenylalanine + 5 L-tyrosine  (cytoplasm)

13085. KLMA_30728_Post_translation_PSTA_sec_RAC_complex
   KLMA 30728 peptide => KLMA 30728 translocate 1  (cytoplasm)

13086. KLMA_30728_Post_translation_PSTA_sec_Ssa1_Ydj1_Snl1_complex
   ATP + H2O + KLMA 30728 translocate 1 => H+ + ADP + phosphate + KLMA 30728 translocate 2  (cytoplasm)

13087. KLMA_30728_Post_translation_PSTA_sec_SEC61SEC63C_complex
   KLMA 30728 translocate 2 => KLMA 30728 translocate 3  (cytoplasm)

13088. KLMA_40003 signal peptide recognition
   KLMA 40003 peptide => KLMA 40003 translocate 1  (cytoplasm)

13089. KLMA_40003 signal peptide recognition
   KLMA 40003 translocate 1 => KLMA 40003 translocate 2  (cytoplasm)

13090. Biding of KLMA_40003-SRPC-SRC to the translocator SEC61C SRCPC and SRC dissociation
   2 H2O + 2 GTP + KLMA 40003 translocate 2 => H+ + 2 phosphate + 2 GDP + KLMA 40003 translocate 3  (cytoplasm)

13091. Biding of KLMA_40003-SRPC-SRC to the translocator SEC61C alternative SRCPC and SRC dissociation
   2 H2O + 2 GTP + KLMA 40003 translocate 2 => H+ + 2 phosphate + 2 GDP + KLMA 40003 translocate 3  (cytoplasm)

13092. KLMA_40006_Post_translation_PSTA_sec_RAC_complex
   KLMA 40006 peptide => KLMA 40006 translocate 1  (cytoplasm)

13093. KLMA_40006_Post_translation_PSTA_sec_Ssa1_Ydj1_Snl1_complex
   ATP + H2O + KLMA 40006 translocate 1 => H+ + ADP + phosphate + KLMA 40006 translocate 2  (cytoplasm)

13094. KLMA_40006_Post_translation_PSTA_sec_SEC61SEC63C_complex
   KLMA 40006 translocate 2 => KLMA 40006 translocate 3  (cytoplasm)

13095. KLMA_40007 folding into c
   KLMA 40007 peptide => KLMA 40007 folding  (cytoplasm)

13096. KLMA_40007 Misfolding
   KLMA 40007 folding => KLMA 40007 misfolding  (cytoplasm)

13097. KLMA_40007 Misfolding
   KLMA 40007 misfolding => KLMA 40007 subunit  (cytoplasm)

13098. r_KLMA_40007_subunit_degradation
   1671 ATP + 1671 H2O + KLMA 40007 subunit => 1671 H+ + 1671 ADP + 1671 phosphate + 117 L-glycine + 104 L-serine + 80 L-glutamate + 33 L-glutamine + 80 L-aspartate + 74 L-alanine + 65 L-asparagine + 56 L-arginine + 87 L-threonine + 18 L-cysteine + 5 L-tryptophan + 28 L-methionine + 112 L-leucine + 84 L-valine + 101 L-isoleucine + 77 L-lysine + 58 L-proline + 24 L-histidine + 55 L-phenylalanine + 29 L-tyrosine  (cytoplasm)

13099. KLMA_40009 signal peptide recognition
   KLMA 40009 peptide => KLMA 40009 translocate 1  (cytoplasm)

13100. KLMA_40009 signal peptide recognition
   KLMA 40009 translocate 1 => KLMA 40009 translocate 2  (cytoplasm)

13101. Biding of KLMA_40009-SRPC-SRC to the translocator SEC61C SRCPC and SRC dissociation
   2 H2O + 2 GTP + KLMA 40009 translocate 2 => H+ + 2 phosphate + 2 GDP + KLMA 40009 translocate 3  (cytoplasm)

13102. Biding of KLMA_40009-SRPC-SRC to the translocator SEC61C alternative SRCPC and SRC dissociation
   2 H2O + 2 GTP + KLMA 40009 translocate 2 => H+ + 2 phosphate + 2 GDP + KLMA 40009 translocate 3  (cytoplasm)

13103. KLMA_40016 folding into c
   KLMA 40016 peptide => KLMA 40016 folding  (cytoplasm)

13104. KLMA_40016 Misfolding
   KLMA 40016 folding => KLMA 40016 misfolding  (cytoplasm)

13105. KLMA_40016 Misfolding
   KLMA 40016 misfolding => KLMA 40016 subunit  (cytoplasm)

13106. r_KLMA_40016_subunit_degradation
   578 ATP + 578 H2O + KLMA 40016 subunit => 578 H+ + 578 ADP + 578 phosphate + 32 L-glycine + 39 L-serine + 29 L-glutamate + 9 L-glutamine + 31 L-aspartate + 40 L-alanine + 10 L-asparagine + 14 L-arginine + 23 L-threonine + 4 L-cysteine + 6 L-tryptophan + 10 L-methionine + 45 L-leucine + 32 L-valine + 28 L-isoleucine + 35 L-lysine + 21 L-proline + 6 L-histidine + 11 L-phenylalanine + 21 L-tyrosine  (cytoplasm)

13107. KLMA_40018 folding into c
   KLMA 40018 peptide => KLMA 40018 folding  (cytoplasm)

13108. KLMA_40018 Misfolding
   KLMA 40018 folding => KLMA 40018 misfolding  (cytoplasm)

13109. KLMA_40018 Misfolding
   KLMA 40018 misfolding => KLMA 40018 subunit  (cytoplasm)

13110. r_KLMA_40018_subunit_degradation
   1684 ATP + 1684 H2O + KLMA 40018 subunit => 1684 H+ + 1684 ADP + 1684 phosphate + 115 L-glycine + 99 L-serine + 81 L-glutamate + 43 L-glutamine + 84 L-aspartate + 81 L-alanine + 65 L-asparagine + 60 L-arginine + 82 L-threonine + 17 L-cysteine + 6 L-tryptophan + 26 L-methionine + 105 L-leucine + 91 L-valine + 101 L-isoleucine + 66 L-lysine + 60 L-proline + 31 L-histidine + 57 L-phenylalanine + 27 L-tyrosine  (cytoplasm)

13111. KLMA_40019 signal peptide recognition
   KLMA 40019 peptide => KLMA 40019 translocate 1  (cytoplasm)

13112. KLMA_40019 signal peptide recognition
   KLMA 40019 translocate 1 => KLMA 40019 translocate 2  (cytoplasm)

13113. Biding of KLMA_40019-SRPC-SRC to the translocator SEC61C SRCPC and SRC dissociation
   2 H2O + 2 GTP + KLMA 40019 translocate 2 => H+ + 2 phosphate + 2 GDP + KLMA 40019 translocate 3  (cytoplasm)

13114. Biding of KLMA_40019-SRPC-SRC to the translocator SEC61C alternative SRCPC and SRC dissociation
   2 H2O + 2 GTP + KLMA 40019 translocate 2 => H+ + 2 phosphate + 2 GDP + KLMA 40019 translocate 3  (cytoplasm)

13115. KLMA_40026 folding into c
   KLMA 40026 peptide => KLMA 40026 folding  (cytoplasm)

13116. KLMA_40026 Misfolding
   KLMA 40026 folding => KLMA 40026 misfolding  (cytoplasm)

13117. KLMA_40026 Misfolding
   KLMA 40026 misfolding => KLMA 40026 subunit  (cytoplasm)

13118. r_KLMA_40026_subunit_degradation
   456 ATP + 456 H2O + KLMA 40026 subunit => 456 H+ + 456 ADP + 456 phosphate + 24 L-glycine + 20 L-serine + 17 L-glutamate + 15 L-glutamine + 21 L-aspartate + 32 L-alanine + 16 L-asparagine + 12 L-arginine + 19 L-threonine + 2 L-cysteine + 5 L-tryptophan + 7 L-methionine + 30 L-leucine + 26 L-valine + 24 L-isoleucine + 23 L-lysine + 20 L-proline + 13 L-histidine + 17 L-phenylalanine + 9 L-tyrosine  (cytoplasm)

13119. KLMA_40044 folding into c
   KLMA 40044 peptide => KLMA 40044 folding  (cytoplasm)

13120. KLMA_40044 Misfolding
   KLMA 40044 folding => KLMA 40044 misfolding  (cytoplasm)

13121. KLMA_40044 Misfolding
   KLMA 40044 misfolding => KLMA 40044 subunit  (cytoplasm)

13122. r_KLMA_40044_subunit_degradation
   431 ATP + 431 H2O + KLMA 40044 subunit => 431 H+ + 431 ADP + 431 phosphate + 26 L-glycine + 17 L-serine + 20 L-glutamate + 16 L-glutamine + 29 L-aspartate + 14 L-alanine + 11 L-asparagine + 21 L-arginine + 20 L-threonine + 10 L-cysteine + 5 L-tryptophan + 8 L-methionine + 21 L-leucine + 29 L-valine + 18 L-isoleucine + 19 L-lysine + 12 L-proline + 16 L-histidine + 9 L-phenylalanine + 12 L-tyrosine  (cytoplasm)

13123. KLMA_40046 folding into c
   KLMA 40046 peptide => KLMA 40046 folding  (cytoplasm)

13124. KLMA_40046 Misfolding
   KLMA 40046 folding => KLMA 40046 misfolding  (cytoplasm)

13125. KLMA_40046 Misfolding
   KLMA 40046 misfolding => KLMA 40046 subunit  (cytoplasm)

13126. r_KLMA_40046_subunit_degradation
   618 ATP + 618 H2O + KLMA 40046 subunit => 618 H+ + 618 ADP + 618 phosphate + 31 L-glycine + 47 L-serine + 29 L-glutamate + 16 L-glutamine + 28 L-aspartate + 35 L-alanine + 27 L-asparagine + 23 L-arginine + 22 L-threonine + 4 L-cysteine + 3 L-tryptophan + 15 L-methionine + 35 L-leucine + 32 L-valine + 32 L-isoleucine + 27 L-lysine + 29 L-proline + 15 L-histidine + 11 L-phenylalanine + 16 L-tyrosine  (cytoplasm)

13127. KLMA_40053 folding into c
   KLMA 40053 peptide => KLMA 40053 folding  (cytoplasm)

13128. KLMA_40053 Misfolding
   KLMA 40053 folding => KLMA 40053 misfolding  (cytoplasm)

13129. KLMA_40053 Misfolding
   KLMA 40053 misfolding => KLMA 40053 subunit  (cytoplasm)

13130. r_KLMA_40053_subunit_degradation
   751 ATP + 751 H2O + KLMA 40053 subunit => 751 H+ + 751 ADP + 751 phosphate + 28 L-glycine + 48 L-serine + 30 L-glutamate + 25 L-glutamine + 35 L-aspartate + 26 L-alanine + 32 L-asparagine + 28 L-arginine + 33 L-threonine + 10 L-cysteine + 7 L-tryptophan + 11 L-methionine + 67 L-leucine + 34 L-valine + 51 L-isoleucine + 23 L-lysine + 28 L-proline + 11 L-histidine + 26 L-phenylalanine + 26 L-tyrosine  (cytoplasm)

13131. KLMA_40055 folding into c
   KLMA 40055 peptide => KLMA 40055 folding  (cytoplasm)

13132. KLMA_40055 Misfolding
   KLMA 40055 folding => KLMA 40055 misfolding  (cytoplasm)

13133. KLMA_40055 Misfolding
   KLMA 40055 misfolding => KLMA 40055 subunit  (cytoplasm)

13134. r_KLMA_40055_subunit_degradation
   439 ATP + 439 H2O + KLMA 40055 subunit => 439 H+ + 439 ADP + 439 phosphate + 28 L-glycine + 27 L-serine + 17 L-glutamate + 10 L-glutamine + 19 L-aspartate + 23 L-alanine + 8 L-asparagine + 13 L-arginine + 14 L-threonine + 2 L-cysteine + 2 L-tryptophan + 7 L-methionine + 40 L-leucine + 34 L-valine + 22 L-isoleucine + 28 L-lysine + 16 L-proline + 9 L-histidine + 12 L-phenylalanine + 8 L-tyrosine  (cytoplasm)

13135. KLMA_40070 signal peptide recognition
   KLMA 40070 peptide => KLMA 40070 translocate 1  (cytoplasm)

13136. KLMA_40070 signal peptide recognition
   KLMA 40070 translocate 1 => KLMA 40070 translocate 2  (cytoplasm)

13137. Biding of KLMA_40070-SRPC-SRC to the translocator SEC61C SRCPC and SRC dissociation
   2 H2O + 2 GTP + KLMA 40070 translocate 2 => H+ + 2 phosphate + 2 GDP + KLMA 40070 translocate 3  (cytoplasm)

13138. Biding of KLMA_40070-SRPC-SRC to the translocator SEC61C alternative SRCPC and SRC dissociation
   2 H2O + 2 GTP + KLMA 40070 translocate 2 => H+ + 2 phosphate + 2 GDP + KLMA 40070 translocate 3  (cytoplasm)

13139. KLMA_40081 folding into c
   KLMA 40081 peptide => KLMA 40081 folding  (cytoplasm)

13140. KLMA_40081 Misfolding
   KLMA 40081 folding => KLMA 40081 misfolding  (cytoplasm)

13141. KLMA_40081 Misfolding
   KLMA 40081 misfolding => KLMA 40081 subunit  (cytoplasm)

13142. r_KLMA_40081_subunit_degradation
   767 ATP + 767 H2O + KLMA 40081 subunit => 767 H+ + 767 ADP + 767 phosphate + 34 L-glycine + 41 L-serine + 35 L-glutamate + 20 L-glutamine + 38 L-aspartate + 63 L-alanine + 25 L-asparagine + 28 L-arginine + 26 L-threonine + 6 L-cysteine + 6 L-tryptophan + 8 L-methionine + 55 L-leucine + 46 L-valine + 33 L-isoleucine + 43 L-lysine + 31 L-proline + 12 L-histidine + 22 L-phenylalanine + 19 L-tyrosine  (cytoplasm)

13143. KLMA_40084 signal peptide recognition
   KLMA 40084 peptide => KLMA 40084 translocate 1  (cytoplasm)

13144. KLMA_40084 signal peptide recognition
   KLMA 40084 translocate 1 => KLMA 40084 translocate 2  (cytoplasm)

13145. Biding of KLMA_40084-SRPC-SRC to the translocator SEC61C SRCPC and SRC dissociation
   2 H2O + 2 GTP + KLMA 40084 translocate 2 => H+ + 2 phosphate + 2 GDP + KLMA 40084 translocate 3  (cytoplasm)

13146. Biding of KLMA_40084-SRPC-SRC to the translocator SEC61C alternative SRCPC and SRC dissociation
   2 H2O + 2 GTP + KLMA 40084 translocate 2 => H+ + 2 phosphate + 2 GDP + KLMA 40084 translocate 3  (cytoplasm)

13147. KLMA_40087 signal peptide recognition
   KLMA 40087 peptide => KLMA 40087 translocate 1  (cytoplasm)

13148. KLMA_40087 signal peptide recognition
   KLMA 40087 translocate 1 => KLMA 40087 translocate 2  (cytoplasm)

13149. Biding of KLMA_40087-SRPC-SRC to the translocator SEC61C SRCPC and SRC dissociation
   2 H2O + 2 GTP + KLMA 40087 translocate 2 => H+ + 2 phosphate + 2 GDP + KLMA 40087 translocate 3  (cytoplasm)

13150. Biding of KLMA_40087-SRPC-SRC to the translocator SEC61C alternative SRCPC and SRC dissociation
   2 H2O + 2 GTP + KLMA 40087 translocate 2 => H+ + 2 phosphate + 2 GDP + KLMA 40087 translocate 3  (cytoplasm)

13151. KLMA_40090 folding into c
   KLMA 40090 peptide => KLMA 40090 folding  (cytoplasm)

13152. KLMA_40090 Misfolding
   KLMA 40090 folding => KLMA 40090 misfolding  (cytoplasm)

13153. KLMA_40090 Misfolding
   KLMA 40090 misfolding => KLMA 40090 subunit  (cytoplasm)

13154. r_KLMA_40090_subunit_degradation
   296 ATP + 296 H2O + KLMA 40090 subunit => 296 H+ + 296 ADP + 296 phosphate + 19 L-glycine + 16 L-serine + 11 L-glutamate + 11 L-glutamine + 11 L-aspartate + 19 L-alanine + 11 L-asparagine + 6 L-arginine + 10 L-threonine + 3 L-tryptophan + 8 L-methionine + 21 L-leucine + 15 L-valine + 11 L-isoleucine + 11 L-lysine + 15 L-proline + 9 L-histidine + 17 L-phenylalanine + 5 L-tyrosine  (cytoplasm)

13155. KLMA_40096_Post_translation_PSTA_sec_RAC_complex
   KLMA 40096 peptide => KLMA 40096 translocate 1  (cytoplasm)

13156. KLMA_40096_Post_translation_PSTA_sec_Ssa1_Ydj1_Snl1_complex
   ATP + H2O + KLMA 40096 translocate 1 => H+ + ADP + phosphate + KLMA 40096 translocate 2  (cytoplasm)

13157. KLMA_40096_Post_translation_PSTA_sec_SEC61SEC63C_complex
   KLMA 40096 translocate 2 => KLMA 40096 translocate 3  (cytoplasm)

13158. KLMA_40102 folding into c
   KLMA 40102 peptide => KLMA 40102 folding  (cytoplasm)

13159. KLMA_40102 Misfolding
   KLMA 40102 folding => KLMA 40102 misfolding  (cytoplasm)

13160. KLMA_40102 Misfolding
   KLMA 40102 misfolding => KLMA 40102 subunit  (cytoplasm)

13161. r_KLMA_40102_subunit_degradation
   452 ATP + 452 H2O + KLMA 40102 subunit => 452 H+ + 452 ADP + 452 phosphate + 37 L-glycine + 22 L-serine + 20 L-glutamate + 10 L-glutamine + 20 L-aspartate + 35 L-alanine + 13 L-asparagine + 8 L-arginine + 16 L-threonine + 8 L-cysteine + 5 L-tryptophan + 7 L-methionine + 26 L-leucine + 33 L-valine + 24 L-isoleucine + 25 L-lysine + 13 L-proline + 6 L-histidine + 8 L-phenylalanine + 13 L-tyrosine  (cytoplasm)

13162. KLMA_40103_Post_translation_PSTA_sec_RAC_complex
   KLMA 40103 peptide => KLMA 40103 translocate 1  (cytoplasm)

13163. KLMA_40103_Post_translation_PSTA_sec_Ssa1_Ydj1_Snl1_complex
   ATP + H2O + KLMA 40103 translocate 1 => H+ + ADP + phosphate + KLMA 40103 translocate 2  (cytoplasm)

13164. KLMA_40103_Post_translation_PSTA_sec_SEC61SEC63C_complex
   KLMA 40103 translocate 2 => KLMA 40103 translocate 3  (cytoplasm)

13165. KLMA_40105 folding into c
   KLMA 40105 peptide => KLMA 40105 folding  (cytoplasm)

13166. KLMA_40105 Misfolding
   KLMA 40105 folding => KLMA 40105 misfolding  (cytoplasm)

13167. KLMA_40105 Misfolding
   KLMA 40105 misfolding => KLMA 40105 subunit  (cytoplasm)

13168. r_KLMA_40105_subunit_degradation
   635 ATP + 635 H2O + KLMA 40105 subunit => 635 H+ + 635 ADP + 635 phosphate + 39 L-glycine + 46 L-serine + 17 L-glutamate + 29 L-glutamine + 40 L-aspartate + 27 L-alanine + 31 L-asparagine + 15 L-arginine + 22 L-threonine + 4 L-cysteine + 18 L-tryptophan + 9 L-methionine + 27 L-leucine + 39 L-valine + 22 L-isoleucine + 31 L-lysine + 17 L-proline + 10 L-histidine + 26 L-phenylalanine + 21 L-tyrosine  (cytoplasm)

13169. KLMA_40107 folding into c
   KLMA 40107 peptide => KLMA 40107 folding  (cytoplasm)

13170. KLMA_40107 Misfolding
   KLMA 40107 folding => KLMA 40107 misfolding  (cytoplasm)

13171. KLMA_40107 Misfolding
   KLMA 40107 misfolding => KLMA 40107 subunit  (cytoplasm)

13172. r_KLMA_40107_subunit_degradation
   483 ATP + 483 H2O + KLMA 40107 subunit => 483 H+ + 483 ADP + 483 phosphate + 33 L-glycine + 22 L-serine + 21 L-glutamate + 15 L-glutamine + 31 L-aspartate + 26 L-alanine + 15 L-asparagine + 23 L-arginine + 18 L-threonine + 7 L-cysteine + 3 L-tryptophan + 8 L-methionine + 35 L-leucine + 21 L-valine + 30 L-isoleucine + 25 L-lysine + 15 L-proline + 6 L-histidine + 10 L-phenylalanine + 9 L-tyrosine  (cytoplasm)

13173. KLMA_40111_Post_translation_PSTA_sec_RAC_complex
   KLMA 40111 peptide => KLMA 40111 translocate 1  (cytoplasm)

13174. KLMA_40111_Post_translation_PSTA_sec_Ssa1_Ydj1_Snl1_complex
   ATP + H2O + KLMA 40111 translocate 1 => H+ + ADP + phosphate + KLMA 40111 translocate 2  (cytoplasm)

13175. KLMA_40111_Post_translation_PSTA_sec_SEC61SEC63C_complex
   KLMA 40111 translocate 2 => KLMA 40111 translocate 3  (cytoplasm)

13176. KLMA_40115 folding into c
   KLMA 40115 peptide => KLMA 40115 folding  (cytoplasm)

13177. KLMA_40115 Misfolding
   KLMA 40115 folding => KLMA 40115 misfolding  (cytoplasm)

13178. KLMA_40115 Misfolding
   KLMA 40115 misfolding => KLMA 40115 subunit  (cytoplasm)

13179. r_KLMA_40115_subunit_degradation
   419 ATP + 419 H2O + KLMA 40115 subunit => 419 H+ + 419 ADP + 419 phosphate + 25 L-glycine + 14 L-serine + 24 L-glutamate + 10 L-glutamine + 24 L-aspartate + 14 L-alanine + 12 L-asparagine + 21 L-arginine + 23 L-threonine + 3 L-cysteine + 7 L-tryptophan + 11 L-methionine + 28 L-leucine + 18 L-valine + 14 L-isoleucine + 18 L-lysine + 20 L-proline + 12 L-histidine + 15 L-phenylalanine + 11 L-tyrosine  (cytoplasm)

13180. KLMA_40122 folding into c
   KLMA 40122 peptide => KLMA 40122 folding  (cytoplasm)

13181. KLMA_40122 Misfolding
   KLMA 40122 folding => KLMA 40122 misfolding  (cytoplasm)

13182. KLMA_40122 Misfolding
   KLMA 40122 misfolding => KLMA 40122 subunit  (cytoplasm)

13183. r_KLMA_40122_subunit_degradation
   845 ATP + 845 H2O + KLMA 40122 subunit => 845 H+ + 845 ADP + 845 phosphate + 34 L-glycine + 30 L-serine + 60 L-glutamate + 24 L-glutamine + 39 L-aspartate + 39 L-alanine + 27 L-asparagine + 37 L-arginine + 36 L-threonine + 8 L-cysteine + 2 L-tryptophan + 25 L-methionine + 55 L-leucine + 37 L-valine + 37 L-isoleucine + 54 L-lysine + 36 L-proline + 17 L-histidine + 34 L-phenylalanine + 20 L-tyrosine  (cytoplasm)

13184. KLMA_40123_Post_translation_PSTA_sec_RAC_complex
   KLMA 40123 peptide => KLMA 40123 translocate 1  (cytoplasm)

13185. KLMA_40123_Post_translation_PSTA_sec_Ssa1_Ydj1_Snl1_complex
   ATP + H2O + KLMA 40123 translocate 1 => H+ + ADP + phosphate + KLMA 40123 translocate 2  (cytoplasm)

13186. KLMA_40123_Post_translation_PSTA_sec_SEC61SEC63C_complex
   KLMA 40123 translocate 2 => KLMA 40123 translocate 3  (cytoplasm)

13187. KLMA_40124 folding into c
   KLMA 40124 peptide => KLMA 40124 folding  (cytoplasm)

13188. KLMA_40124 Misfolding
   KLMA 40124 folding => KLMA 40124 misfolding  (cytoplasm)

13189. KLMA_40124 Misfolding
   KLMA 40124 misfolding => KLMA 40124 subunit  (cytoplasm)

13190. r_KLMA_40124_subunit_degradation
   458 ATP + 458 H2O + KLMA 40124 subunit => 458 H+ + 458 ADP + 458 phosphate + 19 L-glycine + 24 L-serine + 27 L-glutamate + 17 L-glutamine + 20 L-aspartate + 16 L-alanine + 20 L-asparagine + 26 L-arginine + 28 L-threonine + 7 L-cysteine + 4 L-tryptophan + 10 L-methionine + 25 L-leucine + 20 L-valine + 18 L-isoleucine + 22 L-lysine + 14 L-proline + 11 L-histidine + 16 L-phenylalanine + 10 L-tyrosine  (cytoplasm)

13191. KLMA_40125 folding into c
   KLMA 40125 peptide => KLMA 40125 folding  (cytoplasm)

13192. KLMA_40125 Misfolding
   KLMA 40125 folding => KLMA 40125 misfolding  (cytoplasm)

13193. KLMA_40125 Misfolding
   KLMA 40125 misfolding => KLMA 40125 subunit  (cytoplasm)

13194. r_KLMA_40125_subunit_degradation
   322 ATP + 322 H2O + KLMA 40125 subunit => 322 H+ + 322 ADP + 322 phosphate + 18 L-glycine + 15 L-serine + 17 L-glutamate + 9 L-glutamine + 15 L-aspartate + 28 L-alanine + 12 L-asparagine + 8 L-arginine + 13 L-threonine + L-cysteine + 3 L-tryptophan + 3 L-methionine + 17 L-leucine + 26 L-valine + 17 L-isoleucine + 21 L-lysine + 5 L-proline + 5 L-histidine + 11 L-phenylalanine + 5 L-tyrosine  (cytoplasm)

13195. KLMA_40126 signal peptide recognition
   KLMA 40126 peptide => KLMA 40126 translocate 1  (cytoplasm)

13196. KLMA_40126 signal peptide recognition
   KLMA 40126 translocate 1 => KLMA 40126 translocate 2  (cytoplasm)

13197. Biding of KLMA_40126-SRPC-SRC to the translocator SEC61C SRCPC and SRC dissociation
   2 H2O + 2 GTP + KLMA 40126 translocate 2 => H+ + 2 phosphate + 2 GDP + KLMA 40126 translocate 3  (cytoplasm)